Sulfur metabolism in Acinetobacter baumannii strain 470.773
Subsystem of iCN718 strain model 470.773, a genome-scale metabolic model of Acinetobacter baumannii strain 470.773. It holds 6 reactions and 6 genes.

1. Sulfate adenylyltransferase (SADT), EC 2.7.7.4
   ATP C10H12N5O13P3 + H+ + Sulfate → Adenosine 5'-phosphosulfate + Diphosphate  (cytosol)
   Genes: ABAYE2790 and ABAYE2791

2. Adenylyl-sulfate kinase (ADSK), EC 2.7.1.25
   Adenosine 5'-phosphosulfate + ATP C10H12N5O13P3 → ADP C10H12N5O10P2 + H+ + 3'-Phosphoadenylyl sulfate  (cytosol)
   Genes: ABAYE2790

3. Phosphoadenylyl-sulfate reductase (thioredoxin) (PAPSR), EC 1.8.4.8
   3'-Phosphoadenylyl sulfate + Reduced thioredoxin → 2 H+ + Adenosine 3',5'-bisphosphate + Sulfite + Oxidized thioredoxin  (cytosol)
   Genes: ABAYE0709

4. 3',5'-bisphosphate nucleotidase (BPNT), EC 3.1.3.7, 3.1.3.97
   H2O + Adenosine 3',5'-bisphosphate → AMP C10H12N5O7P + Phosphate  (cytosol)
   Genes: ABAYE2037

5. Sulfite reductase (NADPH2) (SULR), EC 1.8.1.2
   5 H+ + 3 NADPH + Sulfite → 3 H2O + Hydrogen sulfide + 3 NADP+  (cytosol)
   Genes: ABAYE0634 or ABAYE0682

6. SULRSI
   3 H2O + 3 NADP+ + Selenite → 4 H+ + 3 NADPH + Selenate  (cytosol)
   Genes: ABAYE0634

Genes: ABAYE2790, ABAYE2791, ABAYE0709, ABAYE0634, ABAYE0682, ABAYE2037